Pertussis - Limnohabitans sp. 103DPR2
KEGG pathway lim05133
Organism: Limnohabitans sp. 103DPR2 (Prokaryotes > Bacteria > Betaproteobacteria > Limnohabitans)
Projected from a reference pathway through KEGG orthologs, so not all of it need apply to this organism.
Class: Human Diseases > Infectious disease: bacterial

## Genes
* tolC_1 (L103DPR2_01290): Outer membrane protein TolC precursor [K12340]
